CL_bin_12_pep (JianfengLiu1/Biohydrogen_GEMs_iMeta): Amino Acid Metabolism
Organism: an organism or community that the file does not name
34 reactions and 7 genes.
The model file names no subsystems; reactions are grouped by the subsystem or pathway that their identifiers have in BiGG, VMH, KEGG or MetaCyc, so a group may be only a fragment of its pathway.

1. O3-Acetyl-L-serine acetate-lyase (adding hydrogen sulfide)
   O-Acetyl-L-serine + Reduced thioredoxin + Thiosulfate → Acetate + L-Cysteine + Sulfite + Oxidized thioredoxin + H+  (cytosol)
   Genes: CL_bin_12_GM000747

2. Gly-Cys aminopeptidase
   Gly-Cys + H2O ⇌ L-Cysteine + Glycine + H+  (cytosol)
   Genes: CL_bin_12_GM001398

3. Aminopeptidase
   Gly asn L + H2O ⇌ L-Asparagine + Glycine  (cytosol)
   Genes: CL_bin_12_GM001398

4. Aminopeptidase
   Gly asp L + H2O ⇌ L-Aspartate + Glycine  (cytosol)
   Genes: CL_bin_12_GM001398

5. Aminopeptidase
   Ala L asp L + H2O ⇌ L-Alanine + L-Aspartate  (cytosol)
   Genes: CL_bin_12_GM001398

6. Aminopeptidase
   Ala-Gln + H2O ⇌ L-Alanine + L-Glutamine  (cytosol)
   Genes: CL_bin_12_GM001398

7. Aminopeptidase
   H2O + H+ + Met L ala L C8H16N2O3S ⇌ L-Alanine + L-Methionine  (cytosol)
   Genes: CL_bin_12_GM001398

8. Aminopeptidase
   Ala-L-Thr-L + H2O ⇌ L-Alanine + L-Threonine  (cytosol)
   Genes: CL_bin_12_GM001398

9. Aminopeptidase
   L-alanylglycine + H2O ⇌ L-Alanine + Glycine  (cytosol)
   Genes: CL_bin_12_GM001398

10. Aminopeptidase
   Ala L glu L + H2O ⇌ L-Alanine + L-Glutamate  (cytosol)
   Genes: CL_bin_12_GM001398

11. Aminopeptidase
   Ala-Leu + H2O ⇌ L-Alanine + L-Leucine  (cytosol)
   Genes: CL_bin_12_GM001398

12. Aminopeptidase
   Ala-His + H2O ⇌ L-Alanine + L-Histidine  (cytosol)
   Genes: CL_bin_12_GM001398

13. Gly-Leu aminopeptidase
   Gly-Leu + H2O ⇌ Glycine + L-Leucine + H+  (cytosol)
   Genes: CL_bin_12_GM001398

14. Aminopeptidase
   Gly-Gln + H2O ⇌ L-Glutamine + Glycine  (cytosol)
   Genes: CL_bin_12_GM001398

15. Carbamoyl-phosphate synthase (glutamine-hydrolysing)
   2 ATP + L-Glutamine + H2O + Bicarbonate → 2 ADP + Carbamoyl phosphate + L-Glutamate + 2 H+ + Phosphate  (cytosol)
   Genes: CL_bin_12_GM000246

16. Ornithine carbamoyltransferase
   Carbamoyl phosphate + Ornithine ⇌ L-Citrulline + H+ + Phosphate  (cytosol)
   Genes: CL_bin_12_GM000510

17. Acetyldiaminopimelate transaminase
   2-Oxoglutarate + N6 Acetyl LL 2 6 diaminoheptanedioate + H+ ⇌ N Acetyl L 2 amino 6 oxopimelate + L-Glutamate  (cytosol)

18. Aminopeptidase
   Gly glu L + H2O ⇌ L-Glutamate + Glycine  (cytosol)
   Genes: CL_bin_12_GM001398

19. Aminopeptidase
   Gly-Met + H2O ⇌ Glycine + L-Methionine  (cytosol)
   Genes: CL_bin_12_GM001398

20. Gly-Phe aminopeptidase
   Gly-Phe + H2O ⇌ Glycine + L-Phenylalanine + H+  (cytosol)
   Genes: CL_bin_12_GM001398

21. Gly-Try aminopeptidase
   Gly-Tyr + H2O ⇌ Glycine + L-Tyrosine + H+  (cytosol)
   Genes: CL_bin_12_GM001398

22. Phospho-threonine phosphatase
   H2O + L-Threonine O-3-phosphate ⇌ Phosphate + L-Threonine  (cytosol)
   Genes: CL_bin_12_GM000447

23. Aminopeptidase
   Gly pro L C7H12N2O3 + H2O → Glycine + H+ + L-Proline  (cytosol)
   Genes: CL_bin_12_GM001398

24. Aminopeptidase
   H2O + Lysine-glutamine-glycine tripeptide → L-Glutamate + Glycine + L-Lysine  (cytosol)
   Genes: CL_bin_12_GM001398

25. Aminopeptidase
   Glycine-glycine-glutamine tripeptide + H2O → L-Glutamine + 2 Glycine  (cytosol)
   Genes: CL_bin_12_GM001398

26. Aminopeptidase
   H2O + Serine-glutamine-glycine tripeptide → L-Glutamate + Glycine + L-Serine  (cytosol)
   Genes: CL_bin_12_GM001398

27. 2 oxobutanoyl coa phosphotransacetylation
   2-Methylbutanoyl-CoA + Phosphate → 2 methylbutanoyl p + CoA  (cytosol)
   Genes: CL_bin_12_GM001271

28. 2 methylbutanoyl p acyl kinase
   2 methylbutanoyl p + ADP → 2 methyl butanoic acid + ATP  (cytosol)
   Genes: CL_bin_12_GM001003

29. 2 methylbutanoic acid transport H symport
   2 methyl butanoic acid [cytosol] + H+ [cytosol] ⇌ 2 methyl butanoic acid [extracellular space] + H+ [extracellular space]

30. Isovaleryl coa phosphotransacetylation
   Isovaleryl-CoA + Phosphate → CoA + Isovaleryl phosphate  (cytosol)
   Genes: CL_bin_12_GM001271

31. Isovaleryl p acyl kinase
   ADP + Isovaleryl phosphate → 3 methylbutanoic acid + ATP  (cytosol)
   Genes: CL_bin_12_GM001003

32. Isobutyryl phosphotransacetylase
   Isobutyryl-CoA + Phosphate → CoA + Isobutyryl phosphate  (cytosol)
   Genes: CL_bin_12_GM001271

33. Isobutyryl p acyl kinase
   ADP + Isobutyryl phosphate → 2 methylpropanoic acid + ATP  (cytosol)
   Genes: CL_bin_12_GM001003

34. 2 methylpropanoic acid transport H symport
   2 methylpropanoic acid [cytosol] + H+ [cytosol] ⇌ 2 methylpropanoic acid [extracellular space] + H+ [extracellular space]